A KEGG organism pathway
Organism: Novosphingobium sp. ES2-1 (Prokaryotes > Bacteria > Alphaproteobacteria > Novosphingobium)
Projected from a reference pathway through KEGG orthologs, so not all of it need apply to this organism.
Only part of this genome's gene assignments is listed here.

[Reaction sequence 1]
Step 1: D-Fructose 6-phosphate => D-Glucosamine 6-phosphate. L-Glutamine + D-Fructose 6-phosphate <=> L-Glutamate + D-Glucosamine 6-phosphate (R00768, EC 2.6.1.16). Catalysed by glutamine---fructose-6-phosphate transaminase (isomerizing): glmS (IM701_02670), glmS (IM701_18315).
Step 2: D-Glucosamine 6-phosphate <=> alpha-D-Glucosamine 1-phosphate. alpha-D-Glucosamine 1-phosphate <=> D-Glucosamine 6-phosphate (R02060, EC 5.4.2.10). Catalysed by phosphoglucosamine mutase: IM701_00990.
Step 3: alpha-D-Glucosamine 1-phosphate => N-Acetyl-alpha-D-glucosamine 1-phosphate. Acetyl-CoA + alpha-D-Glucosamine 1-phosphate <=> CoA + N-Acetyl-alpha-D-glucosamine 1-phosphate (R05332, EC 2.3.1.157). Catalysed by bifunctional UDP-N-acetylglucosamine pyrophosphorylase / glucosamine-1-phosphate N-acetyltransferase: glmU (IM701_02650).
Step 4: N-Acetyl-alpha-D-glucosamine 1-phosphate => UDP-N-acetyl-alpha-D-glucosamine. UTP + N-Acetyl-alpha-D-glucosamine 1-phosphate <=> Diphosphate + UDP-N-acetyl-alpha-D-glucosamine (R00416, EC 2.7.7.23). Catalysed by bifunctional UDP-N-acetylglucosamine pyrophosphorylase / glucosamine-1-phosphate N-acetyltransferase: glmU.
Step 5: UDP-N-acetyl-alpha-D-glucosamine => UDP-N-acetyl-3-(1-carboxyvinyl)-D-glucosamine. Phosphoenolpyruvate + UDP-N-acetyl-alpha-D-glucosamine <=> UDP-N-acetyl-3-(1-carboxyvinyl)-D-glucosamine + Orthophosphate (R00660, EC 2.5.1.7). Catalysed by UDP-N-acetylglucosamine 1-carboxyvinyltransferase: murA (IM701_01275).
Step 6: UDP-N-acetyl-3-(1-carboxyvinyl)-D-glucosamine => UDP-N-acetylmuramate. UDP-N-acetylmuramate + NAD+ <=> UDP-N-acetyl-3-(1-carboxyvinyl)-D-glucosamine + NADH + H+ (R03191, EC 1.3.1.98). Catalysed by UDP-N-acetylmuramate dehydrogenase: murB (IM701_11025). Alternatively: UDP-N-acetylmuramate + NADP+ <=> UDP-N-acetyl-3-(1-carboxyvinyl)-D-glucosamine + NADPH + H+ (R03192, EC 1.3.1.98). Catalysed by UDP-N-acetylmuramate dehydrogenase: murB.

[Reaction sequence 2]
Step 1: alpha-D-Glucose => alpha-D-Glucose 6-phosphate. ATP + alpha-D-Glucose <=> ADP + alpha-D-Glucose 6-phosphate (R01786, EC 2.7.1.2). Catalysed by glucokinase: IM701_08260.
Step 2: alpha-D-Glucose 6-phosphate <=> D-Glucose 1-phosphate. D-Glucose 1-phosphate <=> alpha-D-Glucose 6-phosphate (R00959, EC 5.4.2.2). Catalysed by phosphoglucomutase: IM701_09570.
Step 3: D-Glucose 1-phosphate <=> UDP-glucose. UTP + D-Glucose 1-phosphate <=> Diphosphate + UDP-glucose (R00289, EC 2.7.7.9). Catalysed by UTP--glucose-1-phosphate uridylyltransferase: galU (IM701_01270).

[Reaction sequence 3]
Step 1: D-Fructose 6-phosphate <=> D-Mannose 6-phosphate. D-Mannose 6-phosphate <=> D-Fructose 6-phosphate (R00772, EC 5.3.1.8). Catalysed by mannose-6-phosphate isomerase: IM701_01370.
Step 2: D-Mannose 6-phosphate <=> D-Mannose 1-phosphate (R01818, EC 5.4.2.8). Catalysed by phosphomannomutase: IM701_14550, IM701_15725.
Step 3: D-Mannose 1-phosphate <=> GDP-mannose. GTP + D-Mannose 1-phosphate <=> Diphosphate + GDP-mannose (R00885, EC 2.7.7.13). Catalysed by mannose-1-phosphate guanylyltransferase: IM701_01365.

[Reaction sequence 4]
Step 1: UDP-glucose => UDP-glucuronate. UDP-glucose + H2O + 2 NAD+ <=> UDP-glucuronate + 2 NADH + 2 H+ (R00286, EC 1.1.1.22). Catalysed by UDPglucose 6-dehydrogenase: IM701_00705, IM701_18200.
Step 2: UDP-glucuronate <=> UDP-D-galacturonate (R01385, EC 5.1.3.6). Catalysed by UDP-glucuronate 4-epimerase: IM701_01995.

[Reaction sequence 5 (genes listed for only part of it)]
Step 1: 1,6-Anhydro-N-acetyl-beta-muramate => N-Acetylmuramic acid 6-phosphate. Reaction R12755.
Step 2: N-Acetylmuramic acid 6-phosphate => N-Acetylmuramate. Reaction R11785.
Step 3: N-Acetylmuramate => N-Acetylmuramic acid alpha-1-phosphate. N-Acetylmuramate + ATP <=> N-Acetylmuramic acid alpha-1-phosphate + ADP (R11024, EC 2.7.1.221). Catalysed by N-acetylmuramate 1-kinase: IM701_08005.
Step 4: N-Acetylmuramic acid alpha-1-phosphate => UDP-N-acetylmuramate. N-Acetylmuramic acid alpha-1-phosphate + UTP <=> UDP-N-acetylmuramate + Diphosphate (R11025, EC 2.7.7.99). Catalysed by N-acetyl-alpha-D-muramate 1-phosphate uridylyltransferase: IM701_08000.

[Further reactions]
- UDP-glucuronate => UDP-D-xylose. UDP-glucuronate <=> UDP-D-xylose + CO2 (R01384, EC 4.1.1.35). Catalysed by UDP-glucuronate decarboxylase: IM701_19545.
- UDP-glucose <=> UDP-alpha-D-galactose (R00291, EC 5.1.3.2). Catalysed by UDP-glucose 4-epimerase: galE (IM701_00585), galE (IM701_18515).
- UDP-N-acetyl-alpha-D-glucosamine <=> UDP-N-acetyl-D-mannosamine (R00420, EC 5.1.3.14). Catalysed by UDP-N-acetylglucosamine 2-epimerase (non-hydrolysing): wecB (IM701_01985).
- N-Acetyl-D-glucosamine => N-Acetyl-alpha-D-glucosamine 1-phosphate. N-Acetyl-D-glucosamine + ATP <=> N-Acetyl-alpha-D-glucosamine 1-phosphate + ADP (R08968, EC 2.7.1.162, 2.7.1.-). Catalysed by N-acetylmuramate 1-kinase: IM701_08005.
- Chitobiose => N-Acetyl-D-glucosamine. Chitobiose + H2O <=> 2 N-Acetyl-D-glucosamine (R00022, EC 3.2.1.52). Catalysed by beta-N-acetylhexosaminidase: nagZ (IM701_11260).
- alpha-D-Glucose 6-phosphate <=> beta-D-Fructose 6-phosphate (R02740, EC 5.3.1.9). Catalysed by glucose-6-phosphate isomerase: pgi (IM701_08750).
- alpha-D-Glucose 6-phosphate <=> D-Fructose 6-phosphate (R13199, EC 5.3.1.9). Catalysed by glucose-6-phosphate isomerase: pgi.
- D-Glucose 1-phosphate <=> ADP-glucose. ATP + D-Glucose 1-phosphate <=> Diphosphate + ADP-glucose (R00948, EC 2.7.7.27). Catalysed by glucose-1-phosphate adenylyltransferase: glgC (IM701_09560).
- D-Glucose 1-phosphate => dTDP-glucose. dTTP + D-Glucose 1-phosphate <=> Diphosphate + dTDP-glucose (R02328, EC 2.7.7.24). Catalysed by glucose-1-phosphate thymidylyltransferase: rfbA (IM701_18210).
- 1,4-beta-D-Xylan => D-Xylose. D-Xylose + 1,4-beta-D-Xylan <=> 1,4-beta-D-Xylan + H2O (R01433, EC 3.2.1.37). Catalysed by xylan 1,4-beta-xylosidase: IM701_05835, IM701_16055, IM701_17480.
- Arabinan => L-Arabinose. Arabinan + H2O <=> Arabinan + L-Arabinose (R01762, EC 3.2.1.55). Catalysed by alpha-L-arabinofuranosidase: IM701_16945.
- D-Mannose => D-Mannose 6-phosphate. Protein N(pi)-phospho-L-histidine + D-Mannose <=> Protein histidine + D-Mannose 6-phosphate (R02630, EC 2.7.1.191). Catalysed by mannose PTS system EIIA component: IM701_13255.
- D-Fructose => D-Fructose 6-phosphate. ATP + D-Fructose <=> ADP + D-Fructose 6-phosphate (R00760, EC 2.7.1.4). Catalysed by fructokinase: IM701_08320.

This pathway is Amino sugar and nucleotide sugar metabolism - Novosphingobium sp. ES2-1.
KEGG pathway novo00520
Class: Metabolism > Glycan biosynthesis and metabolism

[Modules complete in this genome]
- UDP-Glc biosynthesis, Glc => UDP-Glc (M00549)
- UDP-GlcNAc biosynthesis, prokaryotes, Fru-6P => UDP-GlcNAc (M00909)
- UDP-MurNAc biosynthesis, Fru-6P => UDP-MurNAc (M00995)
- UDP-GlcA/GalA biosynthesis, UDP-Glc => UDP-GlcA => UDP-GalA (M00999)
- GDP-Man biosynthesis, Fru-6P => GDP-Man (M01000)
